# Cardiolipin Biosynthesis CL(18:2(9Z,12Z)/18:0/22:5(7Z,10Z,13Z,16Z,19Z)/16:0) (SMP0295114, PW300756)

Organism: Mus musculus
Category: Metabolite Pathway / Metabolic
Propagated by homology from PW219048

## Description
Cardiolipin (CL) is an important component of the inner mitochondrial membrane where it constitutes about 20% of the total lipid composition. It is essential for the optimal function of numerous enzymes that are involved in mitochondrial energy metabolism (Wikipedia). Cardiolipin biosynthesis occurs mainly in the mitochondria, but there also exists an alternative synthesis route for CDP-diacylglycerol that takes place in the endoplasmic reticulum. This second route may supplement this pathway. All membrane-localized enzymes are coloured dark green in the image. First, dihydroxyacetone phosphate (or glycerone phosphate) from glycolysis is used by the cytosolic enzyme glycerol-3-phosphate dehydrogenase [NAD(+)] to synthesize sn-glycerol 3-phosphate. Second, the mitochondrial outer membrane enzyme glycerol-3-phosphate acyltransferase esterifies an acyl-group to the sn-1 position of sn-glycerol 3-phosphate to form 1-acyl-sn-glycerol 3-phosphate (lysophosphatidic acid or LPA). Third, the enzyme 1-acyl-sn-glycerol-3-phosphate acyltransferase converts LPA into phosphatidic acid (PA or 1,2-diacyl-sn-glycerol 3-phosphate) by esterifying an acyl-group to the sn-2 position of the glycerol backbone. PA is then transferred to the inner mitochondrial membrane to continue cardiolipin synthesis. Fourth, magnesium-dependent phosphatidate cytidylyltransferase catalyzes the conversion of PA into CDP-diacylglycerol. Fifth, CDP-diacylglycerol--glycerol-3-phosphate 3-phosphatidyltransferase synthesizes phosphatidylglycerophosphate (PGP). Sixth, phosphatidylglycerophosphatase and protein-tyrosine phosphatase dephosphorylates PGP to form phosphatidylglycerol (PG). Last, cardiolipin synthase catalyzes the synthesis of cardiolipin by transferring a phosphatidyl group from a second CDP-diacylglycerol to PG. It requires a divalent metal cation cofactor.

## Proteins
Glycerol-3-phosphate dehydrogenase [NAD(+)], cytoplasmic (Gpd1, P13707); Glycerol-3-phosphate dehydrogenase [NAD(+)], cytoplasmic (Gpd1, Q5DTS5); 1-Acyl-sn-glycerol-3-phosphate acyltransferase epsilon (Agpat5, Q9D1E8); 1-acyl-sn-glycerol-3-phosphate acyltransferase epsilon (Agpat5, Q8CGN6); Phosphatidate cytidylyltransferase 2 (Cds2, Q99L43); Phosphatidate cytidylyltransferase 2 (Cds2, Q6NSU1); CDP-diacylglycerol--glycerol-3-phosphate 3-phosphatidyltransferase, mitochondrial (Pgs1, Q8BHF7); CDP-diacylglycerol--glycerol-3-phosphate 3-phosphatidyltransferase, mitochondrial (Pgs1, Q8R4R7); Phosphatidylglycerophosphatase and protein-tyrosine phosphatase 1 (Ptpmt1, Q66GT5); Phosphatidylglycerophosphatase and protein-tyrosine phosphatase 1 (Ptpmt1, Q9D622); Glycerol-3-phosphate acyltransferase; Cardiolipin synthase

## Genes in the diagram
Gpam, Crls1

## Metabolites
CDP-DG(18:2(9Z,12Z)/18:0); CDP-DG(22:5(7Z,10Z,13Z,16Z,19Z)/16:0); Coenzyme A; Cytidine monophosphate; Cytidine triphosphate; Dihydroxyacetone phosphate; Glycerol 3-phosphate; Hydrogen Ion; Linoleoyl-CoA; LysoPA(18:2(9Z,12Z)/0:0); NAD; NADH; PA(18:2(9Z,12Z)/18:0); PG(16:0/16:0); PGP(18:2(9Z,12Z)/18:0); Phosphate; Pyrophosphate; Stearoyl-CoA; Water

## Reactions among these elements
1. Dihydroxyacetone phosphate + NADH => Glycerol 3-phosphate + NAD; catalysed by Glycerol-3-phosphate dehydrogenase [NAD(+)], cytoplasmic (Gpd1)
2. Linoleoyl-CoA + Glycerol 3-phosphate => Coenzyme A + LysoPA(18:2(9Z,12Z)/0:0); catalysed by Glycerol-3-phosphate acyltransferase (Gpam), glycerol-3-phosphate acyltransferase
3. LysoPA(18:2(9Z,12Z)/0:0) + Stearoyl-CoA => PA(18:2(9Z,12Z)/18:0) + Coenzyme A; catalysed by 1-Acyl-sn-glycerol-3-phosphate acyltransferase epsilon (Agpat5)
4. Cytidine triphosphate + PA(18:2(9Z,12Z)/18:0) => Pyrophosphate + CDP-DG(18:2(9Z,12Z)/18:0); catalysed by Phosphatidate cytidylyltransferase 2 (Cds2)
5. CDP-DG(18:2(9Z,12Z)/18:0) + Glycerol 3-phosphate => PGP(18:2(9Z,12Z)/18:0) + Cytidine monophosphate; catalysed by CDP-diacylglycerol--glycerol-3-phosphate 3-phosphatidyltransferase, mitochondrial (Pgs1)

## References
PMID 3027100, PMID 3755721, PMID 3015943, PMID 1721057, PMID 16682971, PMID 16141072